One subsystem of DF (cumbof/muODE), a genome-scale metabolic model of an organism or community that the file does not name: 6 reactions and 2 genes.

- Nicotinate ribonucleotide + Dimethylbenzimidazole ⇌ H+ + Niacin + alpha-Ribazole 5'-phosphate in the cytosol. Nicotinate-nucleotide:dimethylbenzimidazole phospho-D-ribosyltransferase (EC 2.4.2.21), encoded by CP102279_1_2026. KEGG R04148; MetaNetX MNXR101979.
- H2O + alpha-Ribazole 5'-phosphate → Phosphate + alpha-Ribazole in the cytosol. alpha-ribazole 5-phosphate phosphatase (EC 3.1.3.73), no gene assigned. KEGG R04594; MetaNetX MNXR104116.
- alpha-Ribazole + Adenosylcobinamide-GDP ⇌ H+ + GMP + Calomide in the cytosol. Adenosylcobalamin 5'-phosphate synthase (EC 2.7.8.26), encoded by CP102279_1_2024. KEGG R05223; MetaNetX MNXR95469.
- Nicotinate ribonucleotide + 5-hydroxybenzimidazole → H+ + Niacin + N1-(5-Phospho-alpha-D-ribosyl)-5-hydroxybenzimidazole in the cytosol. Nicotinate-nucleotide 5-hydroxybenzimidazole phosphoribosyltransferase (EC 2.4.2.21), encoded by CP102279_1_2026.
- Adenosylcobinamide-GDP + N1-(5-Phospho-alpha-D-ribosyl)-5-hydroxybenzimidazole → H+ + GMP + Coalpha-[alpha-(5-hydroxybenzimidazolyl)]-Cobeta-adenosylcobamide 5'-phosphate in the cytosol. adenosylcobinamide-GDP ribazoletransferase (EC 2.7.8.26), encoded by CP102279_1_2024.
- H2O + Coalpha-[alpha-(5-hydroxybenzimidazolyl)]-Cobeta-adenosylcobamide 5'-phosphate → Phosphate + Coalpha-[alpha-(5-hydroxybenzimidazolyl)]-Cobeta-adenosylcobamide in the cytosol. adenosylcobalamin/?-ribazole phosphatase (EC 3.1.3.73), no gene assigned.

Genes: CP102279_1_2026, CP102279_1_2024

Subsystem: 5-methoxy-6-methylbenzimidazolyl adenosylcobamide biosynthesis from adenosylcobinamide-GDP